Cardiolipin Biosynthesis CL(i-12:0/19:0/25:0/25:0) (SMP0245489)

Organism: Homo sapiens
Category: Metabolite Pathway / Metabolic

Summary
Cardiolipin (CL) is an important component of the inner mitochondrial membrane where it constitutes about 20% of the total lipid composition. It is essential for the optimal function of numerous enzymes that are involved in mitochondrial energy metabolism (Wikipedia). Cardiolipin biosynthesis occurs mainly in the mitochondria, but there also exists an alternative synthesis route for CDP-diacylglycerol that takes place in the endoplasmic reticulum. This second route may supplement this pathway. All membrane-localized enzymes are coloured dark green in the image. First, dihydroxyacetone phosphate (or glycerone phosphate) from glycolysis is used by the cytosolic enzyme glycerol-3-phosphate dehydrogenase [NAD(+)] to synthesize sn-glycerol 3-phosphate. Second, the mitochondrial outer membrane enzyme glycerol-3-phosphate acyltransferase esterifies an acyl-group to the sn-1 position of sn-glycerol 3-phosphate to form 1-acyl-sn-glycerol 3-phosphate (lysophosphatidic acid or LPA). Third, the enzyme 1-acyl-sn-glycerol-3-phosphate acyltransferase converts LPA into phosphatidic acid (PA or 1,2-diacyl-sn-glycerol 3-phosphate) by esterifying an acyl-group to the sn-2 position of the glycerol backbone. PA is then transferred to the inner mitochondrial membrane to continue cardiolipin synthesis. Fourth, magnesium-dependent phosphatidate cytidylyltransferase catalyzes the conversion of PA into CDP-diacylglycerol. Fifth, CDP-diacylglycerol--glycerol-3-phosphate 3-phosphatidyltransferase synthesizes phosphatidylglycerophosphate (PGP). Sixth, phosphatidylglycerophosphatase and protein-tyrosine phosphatase dephosphorylates PGP to form phosphatidylglycerol (PG). Last, cardiolipin synthase catalyzes the synthesis of cardiolipin by transferring a phosphatidyl group from a second CDP-diacylglycerol to PG. It requires a divalent metal cation cofactor.

Reactions among these elements
1. Dihydroxyacetone phosphate + NADH => Glycerol 3-phosphate + NAD; catalyst: Glycerol-3-phosphate dehydrogenase [NAD(+)], cytoplasmic (GPD1)
2. Isododecanoyl-CoA + Glycerol 3-phosphate => Coenzyme A + LysoPA(i-12:0/0:0); catalyst: Glycerol-3-phosphate acyltransferase (GPAM)

Proteins
Glycerol-3-phosphate dehydrogenase [NAD(+)], cytoplasmic (GPD1, P21695); 1-Acyl-sn-glycerol-3-phosphate acyltransferase epsilon (AGPAT5, Q9NUQ2); Phosphatidate cytidylyltransferase 2 (CDS2, O95674); CDP-diacylglycerol--glycerol-3-phosphate 3-phosphatidyltransferase, mitochondrial (PGS1, Q32NB8); Phosphatidylglycerophosphatase and protein-tyrosine phosphatase 1 (PTPMT1, Q8WUK0); Cardiolipin synthase (CRLS1, Q9UJA2); Glycerol-3-phosphate acyltransferase

Genes in the diagram
GPAM

Metabolites
CDP-DG(25:0/25:0); Coenzyme A; Cytidine monophosphate; Cytidine triphosphate; Dihydroxyacetone phosphate; Glycerol 3-phosphate; Hydrogen Ion; Isododecanoyl-CoA; LysoPA(i-12:0/0:0); NAD; NADH; Nonadecanoyl-CoA; PG(16:0/16:0); Phosphate; Pyrophosphate; Water

References
PMID 16678169, PMID 21173190, PMID 22409430, PMID 18238778, PMID 16460752, PMID 24549054, PMID 7772607, PMID 14702039, PMID 17974005